GCF_964246095.1 (pascalaldo/bigg_models_data): genome-scale metabolic model of an organism or community that the file does not name
File GCF_964246095.1.xml in the GitHub repository pascalaldo/bigg_models_data.

The model has 1866 reactions, 1221 metabolites and 955 genes. Metabolites by compartment: cytosol 802, extracellular space 229, periplasm 190.
The model file names no subsystems; reactions are grouped by the subsystem or pathway that their identifiers have in BiGG, VMH, KEGG or MetaCyc, so a group may be only a fragment of its pathway.

Subsystems (reactions, genes):
- Reactions with no subsystem: 242, 10
- Transport: 148, 175
- Transport, Inner Membrane: 145, 78
- Alternate Carbon Metabolism: 100, 126
- Cofactor and Prosthetic Group Biosynthesis: 90, 78
- Nucleotide Salvage Pathway: 90, 84
- Glycerophospholipid metabolism: 80, 9
- Transport, Outer Membrane Porin: 53, 2
- Nucleotide Metabolism: 43, 14
- Inorganic Ion Transport and Metabolism: 41, 26
- Transport, extracellular: 35, 50
- Amino Acid Metabolism: 34, 8
- Cell Envelope Biosynthesis: 31, 26
- Murein Recycling: 29, 11
- Glycolysis / Gluconeogenesis: 25, 39
- Arginine and proline metabolism: 25, 23
- Transport, Outer Membrane: 23, 0
- Purine and Pyrimidine Biosynthesis: 22, 30
- Valine, leucine, and isoleucine metabolism: 20, 15
- Methionine Metabolism: 20, 27
- Pyrimidine metabolism: 20, 7
- Membrane Lipid Metabolism: 19, 12
- Tyrosine, Tryptophan, and Phenylalanine Metabolism: 19, 24
- Pyruvate metabolism: 15, 26
- Amino acids and related molecules: 15, 10
- Glycine and Serine Metabolism: 14, 18
- Butanoate metabolism: 14, 10
- Pentose phosphate pathway: 14, 38
- Threonine and Lysine Metabolism: 13, 20
- Histidine metabolism: 13, 15
- ATP-driven transport: 12, 20
- Cofactor and Prosthetic Group Metabolism: 12, 16
- Murein Biosynthesis: 11, 6
- Carbohydrates and related molecules: 11, 9
- Oxidative Phosphorylation: 11, 18
- Exchange and demand reactions: 10, 0
- Carbohydrate Metabolism: 9, 9
- Fatty Acid Degradation: 9, 2
- Alanine and Aspartate Metabolism: 9, 15
- Secondary transporters: 9, 7
- PHAs Metabolism: 8, 0
- Nucleotides and nucleic acids: 8, 3
- Starch and sucrose metabolism: 8, 10
- Fructose and mannose metabolism: 8, 14
- Citric Acid Cycle: 8, 6
- Purine metabolism: 8, 4
- Transport, ABC system: 8, 3
- Xenobiotic tolerance: 8, 1
- Fatty Acid Metabolism: 7, 1
- Cysteine Metabolism: 7, 20
- Phenylalanine, tyrosine and tryptophan biosynthesis: 7, 4
- PEP-dependent transporter: 7, 28
- Alternate Carbon and Nitrogen source, Amines and Polyamines Metabolism: 7, 3
- Folate Metabolism: 7, 6
- Alternate Carbon and Nitrogen source, Dipeptide Metabolism: 6, 1
- Glutamate metabolism: 6, 12
- Metabolite Repair: 6, 1
- Central Metabolism: 5, 4
- Lipid Metabolism: 5, 3
- Nitrogen metabolism: 5, 5
- Galactose metabolism: 5, 4
- Iron uptake and metabolism: 5, 2
- Phosphonate and phosphate metabolism: 5, 4
- Aromatic Compounds Degradation, B Ketoadipate pathway: 4, 0
- Lipids: 4, 4
- Lysine biosynthesis: 4, 3
- Nucleotides: 4, 2
- Transport of unknown mechanism: 4, 0
- Glycine, serine and threonine metabolism: 4, 2
- Aromatic Compound degradation: 4, 0
- Redox Metabolism: 4, 1
- 4 hydroxyphenylacetate catabolism: 4, 1
- Pyrimidine catabolism: 4, 1
- NAD Metabolism: 4, 5
- Fatty acid synthesis: 4, 4
- Energy Production and Conversion: 3, 2
- Stickland Reaction: 3, 3
- Glycerolipid metabolism: 3, 3
- Methylglyoxal Metabolism: 3, 4
- Sulfur metabolism: 3, 2
- Nicotinate and nicotinamide metabolism: 3, 2
- Transport, solvent extrusion: 3, 3
- Valine, leucine and isoleucine degradation: 3, 3
- Oxidoreduction of electron transfer metabolites: 3, 3
- Anaplerotic Reactions: 3, 3
- Cell Wall/Membrane/Envelope Metabolism: 3, 3
- Alternate Carbon: 2, 1
- Benzoate degradation: 2, 2
- Aromatic Acid Breakdown: 2, 1
- Selenoamino acid metabolism: 2, 0
- aminophosphonate metabolism: 2, 1
- Purine metabolism (De novo): 2, 2
- Vitamin B12 and protoheme metabolism: 2, 1
- ROS Detoxification: 2, 2
- Folate biosynthesis: 2, 0
- Alternate Carbon source: 2, 4
- Glyoxylate Metabolism: 2, 3
- Amino acid metabolism: Valine, Leucine and Isoleucine biosynthesis: 2, 1
- Inositol phosphate metabolism: 2, 1
- Alanine, aspartate and glutamate metabolism: 2, 1
- Biomass and maintenance functions: 2, 1
- TCA cycle: 2, 2
- Aminosugar metabolism: 2, 1
- Pantothenate and CoA biosynthesis: 1, 0
- Cofactor and Prosthetic Group Biosynthesis, Thiamine Metabolism: 1, 0
- Aminosugars metabolism: 1, 0
- Riboflavin metabolism: 1, 3
- Alternate Carbon, Butanediol Metabolism: 1, 2
- Coenzymes and prosthetic groups: 1, 1
- IMP Biosynthesis: 1, 1
- Cofactor and Prosthetic Group Biosynthesis, Pantothenate and CoA Biosynthesis: 1, 1
- Pentose and glucuronate interconversions: 1, 2
- Cell Envelope Biosynthesis, Cellulose Metabolism: 1, 0
- Alternate Carbon and Nitrogen source, Nucleotide Metabolism: 1, 1
- Pyrimidine Biosynthesis: 1, 0
- Pyrimidine metabolism (De novo): 1, 0
- Energy Metabolism: 1, 1
- Phosphate and sulfur: 1, 0
- Membrane bioenergetics: 1, 1
- Cholesterol metabolism: 1, 1
- Alternate Carbon, Ascorbate and Aldarate Metabolism: 1, 0
- Putative Transporters: 1, 1
- Calvin cycle/Pentose phosphate pathway: 1, 0
- Glutathione metabolism: 1, 1
- Nitrite metabolism: 1, 1
- Glyoxylate and dicarboxylate metabolism: 1, 1
- Sulfite metabolism: 1, 0
- Heme Degradation: 1, 0
- Citrate cycle (TCA cycle): 1, 1
- Polyprenyl Metabolism: 1, 0
- Fatty acid elongation: 1, 3
- Terpenoid backbone biosynthesis: 1, 1
- Propanoate metabolism: 1, 0
- Cofactor biosynthesis: Folate biosynthesis: 1, 1
- beta-Alanine metabolism: 1, 1
- Photorespiration/Glyoxylate Degredation: 1, 1
- Vitamins and Cofactor Biosynthesis: 1, 1
- CoA Biosynthesis: 1, 1
- Translation: 1, 1
- Raffinose Metabolism: 1, 1
- Sulfur Cysteine and methionine metabolism: 1, 0
- Thiamine metabolism: 1, 0
- Tryptophan metabolism: 1, 1
- Amino sugar and nucleotide sugar metabolism: 1, 1
- Channel-type facilitator: 1, 3

Biomass reaction Biomass reaction: 0.000223 10-Formyltetrahydrofolate + 0.513689 L-Alanine + 0.000223 S-Adenosyl-L-methionine + 0.295792 L-Arginine + 0.241055 L-Asparagine + 0.241055 L-Aspartate + 54.1248 ATP + 0.005205 Calcium + 0.005205 Chloride + 0.000576 Coenzyme A + 0.0001 Co2+ + 0.133508 CTP + 0.000709 Copper + 0.09158 L-Cysteine + 0.026166 DATP + 0.027017 DCTP + 0.027017 DGTP + 0.026166 DTTP + 0.000223 Flavin adenine dinucleotide oxidized + 0.006715 Fe2+ + 0.007808 Iron (Fe3+) + 0.26316 L-Glutamine + 0.26316 L-Glutamate + 0.612638 Glycine + 0.215096 GTP + 48.6015 H2O + 0.094738 L-Histidine + 0.290529 L-Isoleucine + 0.195193 Potassium + 0.450531 L-Leucine + 0.343161 L-Lysine + 0.153686 L-Methionine + 0.008675 Magnesium + 0.000223 5,10-Methylenetetrahydrofolate + 0.000691 Manganese + 0.0001 Menaquinol 8 + 0.001831 Nicotinamide adenine dinucleotide + 0.000447 Nicotinamide adenine dinucleotide phosphate + 0.185265 L-Phenylalanine + 0.221055 L-Proline + 0.000223 Pyridoxal 5'-phosphate + 0.000223 Riboflavin C17H20N4O6 + 0.215792 L-Serine + 0.004338 Sulfate + 0.000223 5,6,7,8-Tetrahydrofolate + 0.000223 Thiamine diphosphate + 0.253687 L-Threonine + 0.056843 L-Tryptophan + 0.137896 L-Tyrosine + 0.1 Undecaprenyl-diphospho-N-acetylmuramoyl-(N-acetylglucosamine)-L-ala-D-glu-meso-2,6-diaminopimeloyl-D-ala-D-ala + 0.144104 UTP + 0.423162 L-Valine + 0.000341 Zinc => 53.95 ADP + 53.95 H+ + 53.9457 Phosphate + 0.773903 Diphosphate